AGORA2 Salmonella enterica subsp enterica serovar Agona str 08 A 05: ROS detoxification
Organism: Salmonella enterica subsp enterica serovar Agona str 08 A 05
3 reactions and 9 genes.

- 2 proton + 2 superoxide => Hydrogen peroxide + O2 in the cytosol. Superoxide Dismutase (EC 1.15.1.1), encoded by SA08_RS23995 or (SA08_RS12740 or WP_000007294.1) or SA08_RS12700 or WP_000122632.1.
- Hydrogen peroxide + Reduced thioredoxin => 2 Water + Oxidized thioredoxin in the cytosol. hydrogen peroxide reductase (thioredoxin) (EC 1.11.1.7), encoded by SA08_RS24780.
- 2 Hydrogen peroxide => 2 Water + O2 in the cytosol. Hydrogen-Peroxide:Hydrogen-Peroxide Oxidoreductase Ec:1.11.1.6, encoded by (WP_000019105.1 or SA08_RS24185 or SA08_RS20905) or (SA08_RS24185 or SA08_RS20905 or WP_000019105.1).

Genes: SA08_RS23995, SA08_RS12740, WP_000007294.1, SA08_RS12700, WP_000122632.1, SA08_RS24780, WP_000019105.1, SA08_RS24185, SA08_RS20905